Fatty acid biosynthesis in Francisella halioticida
Subsystem of KBase model GCF_002211785.1, a genome-scale metabolic model of Francisella halioticida. It holds 29 reactions and 10 genes.
The model file names no subsystems; reactions are grouped by the subsystem or pathway that their identifiers have in BiGG, VMH, KEGG or MetaCyc, so a group may be only a fragment of its pathway.

1. biotin-carboxyl-carrier-protein:carbon-dioxide ligase (ADP-forming) (rxn06672_c0), EC 6.3.4.14
   ATP + H2CO3 + Holo-[carboxylase] <-> ADP + Phosphate + H+ + Carboxybiotin-carboxyl-carrier protein  (cytosol)
   Genes: CDV26_RS04240 and CDV26_RS04245

2. Dodecanoyl-[acyl-carrier protein]:malonyl-CoA C-acyltransferase(decarboxylating, oxoacyl- and enoyl-reducing) (rxn05324_c0), EC 1.3.1.9, 2.3.1.86
   NADH + 2 H+ + (2E)-Dodecenoyl-[acp] -> NAD + Dodecanoyl-ACP  (cytosol)
   Genes: CDV26_RS03700

3. dodecanoyl-[acyl-carrier-protein]:malonyl-[acyl-carrier-protein] C-acyltransferase (decarboxylating) (rxn05345_c0), EC 2.3.1.179, 2.3.1.180, 2.3.1.41
   Dodecanoyl-ACP + Malonyl-acyl-carrierprotein- -> CO2 + 3-oxotetradecanoyl-acp + ACP  (cytosol)
   Genes: CDV26_RS05525 and CDV26_RS05545

4. (3R)-3-Hydroxytetradecanoyl-[acyl-carrier-protein]:NADP+ oxidoreductase (rxn05342_c0), EC 1.1.1.100, 2.3.1.85, 2.3.1.86
   NADP + HMA <-> NADPH + 3-oxotetradecanoyl-acp  (cytosol)
   Genes: CDV26_RS05535

5. [Acyl-carrier-protein] acetyltransferase (rxn05458_c0)
   CoA + H+ + hexadecanoyl-acp <-> Palmitoyl-CoA + ACP  (cytosol)
   Genes: CDV26_RS05540

6. Malonyl-CoA:[acyl-carrier-protein] S-malonyltransferase (rxn05465_c0), EC 2.3.1.39, 2.3.1.85, 2.3.1.86
   H+ + Malonyl-CoA + ACP <-> CoA + Malonyl-acyl-carrierprotein-  (cytosol)
   Genes: CDV26_RS05540

7. butyryl-[acyl-carrier protein]:malonyl-[acyl-carrier-protein] C-acyltransferase (decarboxylating) (rxn05346_c0), EC 2.3.1.179, 2.3.1.180, 2.3.1.41
   Butyryl-ACP + Malonyl-acyl-carrierprotein- -> CO2 + 3-Oxohexanoyl-[acp] + ACP  (cytosol)
   Genes: CDV26_RS05525 and CDV26_RS05545

8. (3R)-3-Hydroxyhexanoyl-[acyl-carrier-protein]:NADP+ oxidoreductase (rxn05337_c0), EC 1.1.1.100, 2.3.1.85, 2.3.1.86
   NADP + D-3-Hydroxyhexanoyl-[acp] <-> NADPH + 3-Oxohexanoyl-[acp]  (cytosol)
   Genes: CDV26_RS05535

9. acetyl-CoA:[acyl-carrier-protein] S-acetyltransferase (rxn05349_c0), EC 2.3.1.179, 2.3.1.180, 2.3.1.38
   Acetyl-CoA + ACP <-> CoA + Acetyl-ACP  (cytosol)
   Genes: CDV26_RS05525 and CDV26_RS05545

10. Acyl-[acyl-carrier-protein]:malonyl-[acyl-carrier-protein] C-acyltransferase (decarboxylating) (rxn05347_c0), EC 2.3.1.179, 2.3.1.180, 2.3.1.41
   Malonyl-acyl-carrierprotein- + Acetyl-ACP -> CO2 + Acetoacetyl-ACP + ACP  (cytosol)
   Genes: CDV26_RS05525 and CDV26_RS05545

11. (3R)-3-Hydroxybutanoyl-[acyl-carrier protein]:NADP+ oxidoreductase (rxn05339_c0), EC 1.1.1.100, 2.3.1.85, 2.3.1.86
   NADP + (R)-3-Hydroxybutanoyl-[acyl-carrier protein] <-> NADPH + Acetoacetyl-ACP  (cytosol)
   Genes: CDV26_RS05535

12. fatty-acyl-ACP synthase (n-C14:0ACP), mitochondrial (rxn09436_c0)
   H2O + 2 NADP + CO2 + Myristoyl-ACP + ACP -> 2 NADPH + 2 H+ + Dodecanoyl-ACP + Malonyl-acyl-carrierprotein-  (cytosol)

13. hexanoyl-[acyl-carrier protein]:malonyl-[acyl-carrier-protein] C-acyltransferase (decarboxylating) (rxn05350_c0), EC 2.3.1.179, 2.3.1.180, 2.3.1.41
   H+ + Hexanoyl-ACP + Malonyl-acyl-carrierprotein- -> CO2 + 3-oxooctanoyl-acp + ACP  (cytosol)
   Genes: CDV26_RS05525 and CDV26_RS05545

14. (3R)-3-Hydroxyoctanoyl-[acyl-carrier-protein]:NADP+ oxidoreductase (rxn05341_c0), EC 1.1.1.100, 2.3.1.85, 2.3.1.86
   NADP + (R)-3-Hydroxyoctanoyl-[acyl-carrier protein] <-> NADPH + H+ + 3-oxooctanoyl-acp  (cytosol)
   Genes: CDV26_RS05535

15. Decanoyl-[acyl-carrier protein]:malonyl-[acyl-carrier-protein] C-acyltransferase (decarboxylating) (rxn05348_c0), EC 2.3.1.179, 2.3.1.180, 2.3.1.41
   Decanoyl-ACP + Malonyl-acyl-carrierprotein- -> CO2 + 3-oxododecanoyl-acp + ACP  (cytosol)
   Genes: CDV26_RS05525 and CDV26_RS05545

16. (3R)-3-Hydroxydodecanoyl-[acyl-carrier-protein]:NADP+ oxidoreductase (rxn05340_c0), EC 1.1.1.100, 2.3.1.85, 2.3.1.86
   NADP + D-3-Hydroxydodecanoyl-[acp] <-> NADPH + 3-oxododecanoyl-acp  (cytosol)
   Genes: CDV26_RS05535

17. Tetradecanoyl-[acyl-carrier protein]:malonyl-[acyl-carrier-protein] C-acyltransferase (decarboxylating) (rxn05344_c0), EC 2.3.1.179, 2.3.1.180, 2.3.1.41
   Myristoyl-ACP + Malonyl-acyl-carrierprotein- -> CO2 + 3-oxohexadecanoyl-acp + ACP  (cytosol)
   Genes: CDV26_RS05525 and CDV26_RS05545

18. (3R)-3-Hydroxypalmitoyl-[acyl-carrier-protein]:NADP+ oxidoreductase (rxn05336_c0), EC 1.1.1.100, 2.3.1.85, 2.3.1.86
   NADP + R-3-hydroxypalmitoyl-acyl-carrierprotein- <-> NADPH + 3-oxohexadecanoyl-acp  (cytosol)
   Genes: CDV26_RS05535

19. Octanoyl-[acyl-carrier protein]:malonyl-[acyl-carrier-protein] C-acyltransferase (decarboxylating) (rxn05343_c0), EC 2.3.1.179, 2.3.1.180, 2.3.1.41
   Octanoyl-ACP + Malonyl-acyl-carrierprotein- -> CO2 + 3-oxodecanoyl-acp + ACP  (cytosol)
   Genes: CDV26_RS05525 and CDV26_RS05545

20. (3R)-3-Hydroxydecanoyl-[acyl-carrier-protein]:NADP+ oxidoreductase (rxn05338_c0), EC 1.1.1.100, 2.3.1.85, 2.3.1.86
   NADP + (R)-3-Hydroxydecanoyl-[acyl-carrier protein] <-> NADPH + H+ + 3-oxodecanoyl-acp  (cytosol)
   Genes: CDV26_RS05535

21. Decanoyl-[acyl-carrier protein]:malonyl-CoA C-acyltransferase(decarboxylating, oxoacyl- and enoyl-reducing) (rxn05327_c0), EC 1.3.1.9, 2.3.1.86
   NADH + 2 H+ + (2E)-Decenoyl-[acp] -> NAD + Decanoyl-ACP  (cytosol)
   Genes: CDV26_RS03700

22. Butyryl-[acyl-carrier protein]:malonyl-CoA C-acyltransferase(decarboxylating, oxoacyl- and enoyl-reducing) (rxn05322_c0), EC 1.3.1.9, 2.3.1.86
   NADH + 2 H+ + But-2-enoyl-[acyl-carrier protein] -> NAD + Butyryl-ACP  (cytosol)
   Genes: CDV26_RS03700

23. rxn07579 (rxn07579_c0), EC 1.3.1.-, 1.3.1.9
   NADH + H+ + (2E)-Octadecenoyl-[acp] <-> NAD + Stearoyl-[acyl-carrier protein]  (cytosol)
   Genes: CDV26_RS03700

24. fatty-acid--CoA ligase (hexadecenoate), peroxisomal (rxn09450_c0)
   ATP + CoA + hexadecenoate -> PPi + AMP + Hexadecenoyl-CoA  (cytosol)
   Genes: CDV26_RS07770 and CDV26_RS09195 and CDV26_RS03235

25. Octanoyl-[acyl-carrier protein]:malonyl-CoA C-acyltransferase(decarboxylating, oxoacyl- and enoyl-reducing) (rxn05325_c0), EC 1.3.1.9, 2.3.1.86
   NADH + H+ + (2E)-Octenoyl-[acp] -> NAD + Octanoyl-ACP  (cytosol)
   Genes: CDV26_RS03700

26. Palmitate:CoA ligase (AMP-forming) (rxn00947_c0), EC 6.2.1.3
   ATP + CoA + Palmitate -> PPi + AMP + H+ + Palmitoyl-CoA  (cytosol)
   Genes: CDV26_RS07770 and CDV26_RS09195 and CDV26_RS03235

27. Hexadecanoyl-[acyl-carrier protein]:malonyl-CoA C-acyltransferase(decarboxylating, oxoacyl- and enoyl-reducing) (rxn05328_c0), EC 1.3.1.9, 2.3.1.86
   NADH + H+ + (2E)-Hexadecenoyl-[acp] -> NAD + hexadecanoyl-acp  (cytosol)
   Genes: CDV26_RS03700

28. Tetradecanoyl-[acyl-carrier protein]:malonyl-CoA C-acyltransferase(decarboxylating, oxoacyl- and enoyl-reducing) (rxn05323_c0), EC 1.3.1.9, 2.3.1.86
   NADH + 2 H+ + (2E)-Tetradecenoyl-[acp] -> NAD + Myristoyl-ACP  (cytosol)
   Genes: CDV26_RS03700

29. Hexanoyl-[acyl-carrier protein]:malonyl-CoA C-acyltransferase(decarboxylating, oxoacyl- and enoyl-reducing) (rxn05326_c0), EC 1.3.1.9, 2.3.1.86
   NADH + H+ + (2E)-Hexenoyl-[acp] -> NAD + Hexanoyl-ACP  (cytosol)
   Genes: CDV26_RS03700